Path2Models BMID000000140612: Sesquiterpenoid and triterpenoid biosynthesis
Organism: Rhodobacter sphaeroides (strain ATCC 17023 / 2.4.1 / NCIB 8253 / DSM 158)
1 reaction.
The model assigns no subsystems; reactions are grouped by the KEGG pathway of their KEGG reaction, so a group may be only a fragment of its pathway. Arrows are two-way because the pipeline did not curate directions.

reaction | equation | compartment | EC | gene rule | PMID
MNXR7098_i: 2-trans,6-trans-farnesol:NADP+ 1-oxidoreductase | H(+) + (2E,6E)-farnesal + NADPH <-> (2E,6E)-farnesol + NADP(+) | intracellular | 1.1.1.216 | - | -